One subsystem of Path2Models BMID000000140467, a genome-scale metabolic model of Marinomonas mediterranea (strain ATCC 700492 / JCM 21426 / NBRC 103028 / MMB-1): 1 reaction and 1 gene.
The model assigns no subsystems; reactions are grouped by the KEGG pathway of their KEGG reaction, so a group may be only a fragment of its pathway. Arrows are two-way because the pipeline did not curate directions.

reaction | equation | compartment | EC | gene rule | PMID
Phosphatidylcholine 2-acylhydrolase | linoleate + 1-acylglycerophosphocholine <-> a 1,2-diacyl-sn-glycero-3-phosphocholine + H2O | intracellular | 3.1.1.4 | Marme_1309 | -

Subsystem: Linoleic acid metabolism